A KEGG organism pathway
Organism: Proteus mirabilis HI4320 (Prokaryotes > Bacteria > Enterobacteria > Proteus)
The steps and any description are KEGG's general ones. This genome's genes are matched to them by orthology.

[Reactions]
* L-Aspartate => 4-Phospho-L-aspartate. ATP + L-Aspartate <=> ADP + 4-Phospho-L-aspartate (R00480, EC 2.7.2.4). Catalysed by aspartate kinase: lysC (PMI2755); bifunctional aspartokinase / homoserine dehydrogenase 1: thrA (PMI0001); bifunctional aspartokinase / homoserine dehydrogenase 2: metL (PMI3224).
* Sulfate => Adenylyl sulfate. ATP + Sulfate <=> Diphosphate + Adenylyl sulfate (R00529, EC 2.7.7.4). Catalysed by sulfate adenylyltransferase subunit 1: cysN (PMI2245); sulfate adenylyltransferase subunit 2: cysD (PMI2246).
* Pyruvate + L-Aspartate 4-semialdehyde => (2S,4S)-4-Hydroxy-2,3,4,5-tetrahydrodipicolinate. L-Aspartate 4-semialdehyde + Pyruvate <=> (2S,4S)-4-Hydroxy-2,3,4,5-tetrahydrodipicolinate + H2O (R10147, EC 4.3.3.7). Catalysed by 4-hydroxy-tetrahydrodipicolinate synthase: dapA (PMI1564), PMI2939.
* (2S,4S)-4-Hydroxy-2,3,4,5-tetrahydrodipicolinate => 2,3,4,5-Tetrahydrodipicolinate. 2,3,4,5-Tetrahydrodipicolinate + NAD+ + H2O <=> (2S,4S)-4-Hydroxy-2,3,4,5-tetrahydrodipicolinate + NADH + H+ (R04198, EC 1.17.1.8). Catalysed by 4-hydroxy-tetrahydrodipicolinate reductase: dapB (PMI0019).
* (2S,4S)-4-Hydroxy-2,3,4,5-tetrahydrodipicolinate => 2,3,4,5-Tetrahydrodipicolinate. 2,3,4,5-Tetrahydrodipicolinate + NADP+ + H2O <=> (2S,4S)-4-Hydroxy-2,3,4,5-tetrahydrodipicolinate + NADPH + H+ (R04199, EC 1.17.1.8). Catalysed by 4-hydroxy-tetrahydrodipicolinate reductase: dapB.

[Other genes on the map]
* asd (PMI3136): aspartate-semialdehyde dehydrogenase [K00133; EC 1.2.1.11]

This pathway is Monobactam biosynthesis - Proteus mirabilis HI4320.
KEGG pathway pmr00261
Class: Metabolism > Biosynthesis of other secondary metabolites
